A KEGG organism pathway
Organism: Dictyostelium discoideum (cellular slime mold) (Eukaryotes > Protists > Amoebozoa > Dictyostelia)
The steps and any description are KEGG's general ones. This genome's genes are matched to them by orthology.

[Reaction sequence 1]
1. ADP => dADP. dADP + Thioredoxin disulfide + H2O <=> Thioredoxin + ADP (R02017, EC 1.17.4.1). Catalysed by ribonucleoside-diphosphate reductase subunit M1: rnrA (DDB_G0284071); ribonucleoside-diphosphate reductase subunit M2: rnrB-1 (DDB_G0272616), rnrB-2 (DDB_G0274021), DDB_G0291764.
2. dADP <=> dATP. ATP + dADP <=> ADP + dATP (R01137, EC 2.7.4.6). Catalysed by nucleoside-diphosphate kinase: ndkC-1 (DDB_G0273069), ndkC-2 (DDB_G0273805), ndkM (DDB_G0279911), DDB_G0292928.
3. New starting compound: GDP => dGDP. dGDP + Thioredoxin disulfide + H2O <=> GDP + Thioredoxin (R02019, EC 1.17.4.1). Catalysed by ribonucleoside-diphosphate reductase subunit M1: rnrA; ribonucleoside-diphosphate reductase subunit M2: rnrB-1, rnrB-2, DDB_G0291764.
4. dGDP <=> dGTP. ATP + dGDP <=> ADP + dGTP (R01857, EC 2.7.4.6). Catalysed by nucleoside-diphosphate kinase: ndkC-1, ndkC-2, ndkM, DDB_G0292928.
5. New starting compound: CDP => dCDP. dCDP + Thioredoxin disulfide + H2O <=> Thioredoxin + CDP (R02024, EC 1.17.4.1). Catalysed by ribonucleoside-diphosphate reductase subunit M1: rnrA; ribonucleoside-diphosphate reductase subunit M2: rnrB-1, rnrB-2, DDB_G0291764.
6. dCDP <=> dCTP. ATP + dCDP <=> ADP + dCTP (R02326, EC 2.7.4.6). Catalysed by nucleoside-diphosphate kinase: ndkC-1, ndkC-2, ndkM, DDB_G0292928.
7. New starting compound: UDP <=> dUDP. dUDP + Thioredoxin disulfide + H2O <=> Thioredoxin + UDP (R02018, EC 1.17.4.1). Catalysed by ribonucleoside-diphosphate reductase subunit M1: rnrA; ribonucleoside-diphosphate reductase subunit M2: rnrB-1, rnrB-2, DDB_G0291764.
8. dUDP <=> dUTP. ATP + dUDP <=> ADP + dUTP (R02331, EC 2.7.4.6). Catalysed by nucleoside-diphosphate kinase: ndkC-1, ndkC-2, ndkM, DDB_G0292928.

[Reaction sequence 2]
1. UDP <=> dUDP. Reaction R02018 (rnrA, rnrB-1, rnrB-2, DDB_G0291764), as in step 7 of reaction sequence 1.
2. dUDP <=> dUTP. Reaction R02331 (ndkC-1, ndkC-2, ndkM, DDB_G0292928), as in step 8 of reaction sequence 1.
3. dUTP => dUMP. dUTP + H2O <=> dUMP + Diphosphate (R02100, EC 3.6.1.23). Catalysed by dUTP diphosphatase: dut (DDB_G0293374).
4. dUMP => dTMP. 5,10-Methylenetetrahydrofolate + dUMP + NADPH + H+ <=> Tetrahydrofolate + dTMP + NADP+ (R06613, EC 2.1.1.148). Catalysed by thymidylate synthase (FAD): thyA (DDB_G0280045).
5. dTMP => dTDP. ATP + dTMP <=> ADP + dTDP (R02094, EC 2.7.4.9). Catalysed by dTMP kinase: dtymk (DDB_G0290033).
6. dTDP <=> dTTP. ATP + dTDP <=> ADP + dTTP (R02093, EC 2.7.4.6). Catalysed by nucleoside-diphosphate kinase: ndkC-1, ndkC-2, ndkM, DDB_G0292928.

[Reaction sequence 3]
1. IMP => Xanthosine 5'-phosphate. IMP + NAD+ + H2O <=> Xanthosine 5'-phosphate + NADH + H+ (R01130, EC 1.1.1.205). Catalysed by IMP dehydrogenase: guaB (DDB_G0283701).
2. Xanthosine 5'-phosphate => GMP. ATP + Xanthosine 5'-phosphate + Ammonia <=> AMP + Diphosphate + GMP (R01230, EC 6.3.5.2). Catalysed by GMP synthase (glutamine-hydrolysing): guaA (DDB_G0281551). Alternatively: ATP + Xanthosine 5'-phosphate + L-Glutamine + H2O <=> AMP + Diphosphate + GMP + L-Glutamate (R01231, EC 6.3.5.2). Catalysed by GMP synthase (glutamine-hydrolysing): guaA.
3. GMP <=> GDP. ATP + GMP <=> ADP + GDP (R00332, EC 2.7.4.8). Catalysed by guanylate kinase: gmkA (DDB_G0279001).
4. GDP <=> GTP. ATP + GDP <=> ADP + GTP (R00330, EC 2.7.4.6). Catalysed by nucleoside-diphosphate kinase: ndkC-1, ndkC-2, ndkM, DDB_G0292928.

[Reaction sequence 4]
1. UMP <=> UDP. ATP + UMP <=> ADP + UDP (R00158, EC 2.7.4.14). Catalysed by UMP-CMP kinase: pyrK (DDB_G0287495).
2. UDP <=> UTP. ATP + UDP <=> ADP + UTP (R00156, EC 2.7.4.6). Catalysed by nucleoside-diphosphate kinase: ndkC-1, ndkC-2, ndkM, DDB_G0292928.
3. UTP => CTP. ATP + UTP + Ammonia <=> ADP + Orthophosphate + CTP (R00571, EC 6.3.4.2). Catalysed by CTP synthase: ctps (DDB_G0280567). Alternatively: ATP + UTP + L-Glutamine + H2O <=> ADP + Orthophosphate + CTP + L-Glutamate (R00573, EC 6.3.4.2). Catalysed by CTP synthase: ctps.
4. CTP <=> CDP. ATP + CDP <=> ADP + CTP (R00570, EC 2.7.4.6). Catalysed by nucleoside-diphosphate kinase: ndkC-1, ndkC-2, ndkM, DDB_G0292928.

[Reaction sequence 5]
1. IMP => N6-(1,2-Dicarboxyethyl)-AMP. GTP + IMP + L-Aspartate <=> GDP + Orthophosphate + N6-(1,2-Dicarboxyethyl)-AMP (R01135, EC 6.3.4.4). Catalysed by adenylosuccinate synthase: purA (DDB_G0285429).
2. N6-(1,2-Dicarboxyethyl)-AMP => AMP. N6-(1,2-Dicarboxyethyl)-AMP <=> Fumarate + AMP (R01083, EC 4.3.2.2). Catalysed by adenylosuccinate lyase: purB (DDB_G0288333).
3. AMP <=> ADP. ATP + AMP <=> 2 ADP (R00127, EC 2.7.4.3). Catalysed by adenylate kinase: adkA (DDB_G0283805), adkB (DDB_G0292730); adenylate kinase: DDB_G0278493.
4. ADP <=> ATP. ATP + NDP <=> ADP + Nucleoside triphosphate (R00331, EC 2.7.4.6). Catalysed by nucleoside-diphosphate kinase: ndkC-1, ndkC-2, ndkM, DDB_G0292928.

[Reaction sequence 6 (genes listed for only part of it)]
1. AMP => IMP. AMP + H2O <=> IMP + Ammonia (R00181, EC 3.5.4.6). Catalysed by AMP deaminase: amdA (DDB_G0292266).
2. IMP => Inosine. IMP + H2O <=> Inosine + Orthophosphate (R01126, EC 3.1.3.5). Catalysed by 5'-nucleotidase: DDB_G0279053.
3. From the substrate of step 1: AMP => Adenosine. AMP + H2O <=> Adenosine + Orthophosphate (R00183, EC 3.1.3.5). Catalysed by 5'-nucleotidase: DDB_G0279053.
4. Adenosine => Inosine. Adenosine + H2O <=> Inosine + Ammonia (R01560, EC 3.5.4.4). Catalysed by adenosine deaminase: ada (DDB_G0287371); adenosine deaminase CECR1: DDB_G0275179.
5. Inosine <=> Hypoxanthine. Reaction R01863. No gene is listed for this step.
6. Hypoxanthine => Xanthine. Hypoxanthine + NAD+ + H2O <=> Xanthine + NADH + H+ (R01768, EC 1.17.1.4). Catalysed by xanthine dehydrogenase/oxidase: xdh (DDB_G0291047). Alternatively: Hypoxanthine + Oxygen + H2O <=> Xanthine + Hydrogen peroxide (R01769, EC 1.17.3.2). Catalysed by xanthine dehydrogenase/oxidase: xdh.
7. Xanthine => Urate. Xanthine + NAD+ + H2O <=> Urate + NADH + H+ (R02103, EC 1.17.1.4). Catalysed by xanthine dehydrogenase/oxidase: xdh. Alternatively: Xanthine + H2O + Oxygen <=> Urate + Hydrogen peroxide (R02107, EC 1.17.3.2). Catalysed by xanthine dehydrogenase/oxidase: xdh.

[Reaction sequence 7 (genes listed for only part of it)]
1. GMP => Guanosine. GMP + H2O <=> Guanosine + Orthophosphate (R01227, EC 3.1.3.5). Catalysed by 5'-nucleotidase: DDB_G0279053.
2. Guanosine <=> Guanine. Reaction R02147. No gene is listed for this step.
3. Guanine => Xanthine. Guanine + H2O <=> Xanthine + Ammonia (R01676, EC 3.5.4.3). Catalysed by guanine deaminase: guaD (DDB_G0277743).
4. Xanthine => Urate. Reaction R02103 (xdh), as in step 7 of reaction sequence 6. Alternatively: Reaction R02107 (xdh), as in step 7 of reaction sequence 6.

[Further reactions]
Adenine <=> AMP. AMP + Diphosphate <=> Adenine + 5-Phospho-alpha-D-ribose 1-diphosphate (R00190, EC 2.4.2.7). Catalysed by adenine phosphoribosyltransferase: aprt (DDB_G0270174).
Hypoxanthine => IMP. IMP + Diphosphate <=> Hypoxanthine + 5-Phospho-alpha-D-ribose 1-diphosphate (R01132, EC 2.4.2.8). Catalysed by hypoxanthine phosphoribosyltransferase: hprT (DDB_G0285193).
dGMP => Deoxyguanosine. dGMP + H2O <=> Deoxyguanosine + Orthophosphate (R01968, EC 3.1.3.5, 3.1.3.89). Catalysed by 5'-nucleotidase: DDB_G0279053; 5'-deoxynucleotidase: hddc2 (DDB_G0290795).
Guanine => GMP. GMP + Diphosphate <=> Guanine + 5-Phospho-alpha-D-ribose 1-diphosphate (R01229, EC 2.4.2.8). Catalysed by hypoxanthine phosphoribosyltransferase: hprT.
dGMP <=> dGDP. ATP + dGMP <=> ADP + dGDP (R02090, EC 2.7.4.8). Catalysed by guanylate kinase: gmkA.
Uracil => UMP. UMP + Diphosphate <=> Uracil + 5-Phospho-alpha-D-ribose 1-diphosphate (R00966, EC 2.4.2.9). Catalysed by uracil phosphoribosyltransferase: uprt (DDB_G0267560).
UMP => Uridine. UMP + H2O <=> Uridine + Orthophosphate (R00963, EC 3.1.3.5). Catalysed by 5'-nucleotidase: DDB_G0279053.
Uridine => UMP. ATP + Uridine <=> ADP + UMP (R00964, EC 2.7.1.48). Catalysed by uridine kinase: udkA (DDB_G0269034), udkD (DDB_G0271146), udkB (DDB_G0274559), udkC (DDB_G0283371).
Uridine => UMP. GTP + Uridine <=> GDP + UMP (R00968, EC 2.7.1.48). Catalysed by uridine kinase: udkA, udkD, udkB, udkC.
Uridine <=> Uracil. Uridine + Orthophosphate <=> Uracil + alpha-D-Ribose 1-phosphate (R01876, EC 2.4.2.3). Catalysed by uridine phosphorylase: udpB (DDB_G0280985), udpA (DDB_G0284431).
CMP => Cytidine. CMP + H2O <=> Cytidine + Orthophosphate (R00511, EC 3.1.3.5). Catalysed by 5'-nucleotidase: DDB_G0279053.
Cytidine => CMP. ATP + Cytidine <=> ADP + CMP (R00513, EC 2.7.1.48). Catalysed by uridine kinase: udkA, udkD, udkB, udkC.
CMP <=> CDP. ATP + CMP <=> ADP + CDP (R00512, EC 2.7.4.14). Catalysed by UMP-CMP kinase: pyrK.
Cytidine => CMP. GTP + Cytidine <=> GDP + CMP (R00517, EC 2.7.1.48). Catalysed by uridine kinase: udkA, udkD, udkB, udkC.
Cytidine => Uridine. Cytidine + H2O <=> Uridine + Ammonia (R01878, EC 3.5.4.5). Catalysed by cytidine deaminase: cda (DDB_G0288933).
dUMP => dUDP. ATP + dUMP <=> ADP + dUDP (R02098, EC 2.7.4.9). Catalysed by dTMP kinase: dtymk.
dUMP => Deoxyuridine. dUMP + H2O <=> Deoxyuridine + Orthophosphate (R02102, EC 3.1.3.5, 3.1.3.89). Catalysed by 5'-nucleotidase: DDB_G0279053; 5'-deoxynucleotidase: hddc2.
Deoxyuridine => dUMP. ATP + Deoxyuridine <=> ADP + dUMP (R02099, EC 2.7.1.21). Catalysed by thymidine kinase: thyB (DDB_G0289179).
dCMP => Deoxycytidine. dCMP + H2O <=> Deoxycytidine + Orthophosphate (R01664, EC 3.1.3.5, 3.1.3.89). Catalysed by 5'-nucleotidase: DDB_G0279053; 5'-deoxynucleotidase: hddc2.
Deoxycytidine => dCMP. ATP + Deoxycytidine <=> ADP + dCMP (R01666, EC 2.7.1.74). Catalysed by deoxyadenosine/deoxycytidine kinase: dak (DDB_G0278191).
dCMP <=> dCDP. ATP + dCMP <=> ADP + dCDP (R01665, EC 2.7.4.14). Catalysed by UMP-CMP kinase: pyrK.
Deoxycytidine => Deoxyuridine. Deoxycytidine + H2O <=> Deoxyuridine + Ammonia (R02485, EC 3.5.4.5). Catalysed by cytidine deaminase: cda.
dCTP => dUTP. dCTP + H2O <=> dUTP + Ammonia (R02325, EC 3.5.4.13). Catalysed by dCTP deaminase: DDB_G0268194, DDB_G0293580.
dTMP => Thymidine. dTMP + H2O <=> Thymidine + Orthophosphate (R01569, EC 3.1.3.5, 3.1.3.89). Catalysed by 5'-nucleotidase: DDB_G0279053; 5'-deoxynucleotidase: hddc2.
Thymidine => dTMP. ATP + Thymidine <=> ADP + dTMP (R01567, EC 2.7.1.21). Catalysed by thymidine kinase: thyB.
Adenosine <=> AMP. ATP + Adenosine <=> ADP + AMP (R00185, EC 2.7.1.20). Catalysed by adenosine kinase: adk (DDB_G0286057).
Xanthine => Xanthosine 5'-phosphate. Xanthosine 5'-phosphate + Diphosphate <=> Xanthine + 5-Phospho-alpha-D-ribose 1-diphosphate (R02142, EC 2.4.2.8). Catalysed by hypoxanthine phosphoribosyltransferase: hprT.
Xanthosine 5'-phosphate => Xanthosine. Xanthosine 5'-phosphate + H2O <=> Xanthosine + Orthophosphate (R02719, EC 3.1.3.5). Catalysed by 5'-nucleotidase: DDB_G0279053.
ATP => dATP. dATP + Thioredoxin disulfide + H2O <=> ATP + Thioredoxin (R02014, EC 1.17.4.2). Catalysed by ribonucleoside-triphosphate reductase (thioredoxin): ndrJ (DDB_G0292654).
GTP => dGTP. dGTP + Thioredoxin disulfide + H2O <=> GTP + Thioredoxin (R02020, EC 1.17.4.2). Catalysed by ribonucleoside-triphosphate reductase (thioredoxin): ndrJ.
UTP => dUTP. dUTP + Thioredoxin disulfide + H2O <=> UTP + Thioredoxin (R02023, EC 1.17.4.2). Catalysed by ribonucleoside-triphosphate reductase (thioredoxin): ndrJ.
CTP => dCTP. dCTP + Thioredoxin disulfide + H2O <=> CTP + Thioredoxin (R02022, EC 1.17.4.2). Catalysed by ribonucleoside-triphosphate reductase (thioredoxin): ndrJ.
XTP => Xanthosine 5'-phosphate. XTP + H2O <=> Xanthosine 5'-phosphate + Diphosphate (R02720, EC 3.6.1.66). Catalysed by XTP/dITP diphosphohydrolase: itpa (DDB_G0286495).
dIDP <=> dITP. ATP + dIDP <=> ADP + dITP (R03530, EC 2.7.4.6). Catalysed by nucleoside-diphosphate kinase: ndkC-1, ndkC-2, ndkM, DDB_G0292928.
dITP => 2'-Deoxyinosine 5'-phosphate. dITP + H2O <=> 2'-Deoxyinosine 5'-phosphate + Diphosphate (R03531, EC 3.6.1.66). Catalysed by XTP/dITP diphosphohydrolase: itpa.
2'-Deoxyinosine 5'-phosphate => Deoxyinosine. 2'-Deoxyinosine 5'-phosphate + H2O <=> Deoxyinosine + Orthophosphate (R12958, EC 3.1.3.5, 3.1.3.89). Catalysed by 5'-nucleotidase: DDB_G0279053; 5'-deoxynucleotidase: hddc2.
IDP <=> ITP. ATP + IDP <=> ADP + ITP (R00722, EC 2.7.4.6). Catalysed by nucleoside-diphosphate kinase: ndkC-1, ndkC-2, ndkM, DDB_G0292928.
dAMP <=> dADP. ATP + dAMP <=> ADP + dADP (R01547, EC 2.7.4.3). Catalysed by adenylate kinase: adkA, adkB; adenylate kinase: DDB_G0278493.
dAMP => Deoxyadenosine. dAMP + H2O <=> Deoxyadenosine + Orthophosphate (R02088, EC 3.1.3.5, 3.1.3.89). Catalysed by 5'-nucleotidase: DDB_G0279053; 5'-deoxynucleotidase: hddc2.
Deoxyadenosine => dAMP. ATP + Deoxyadenosine <=> ADP + dAMP (R02089, EC 2.7.1.76). Catalysed by deoxyadenosine/deoxycytidine kinase: dak.
Deoxyadenosine => Deoxyinosine. Deoxyadenosine + H2O <=> Deoxyinosine + Ammonia (R02556, EC 3.5.4.4). Catalysed by adenosine deaminase: ada; adenosine deaminase CECR1: DDB_G0275179.

The pathway described above: Nucleotide metabolism - Dictyostelium discoideum (cellular slime mold)
KEGG pathway ddi01232
Class: Pathway map

[Modules complete in this genome]
Adenine ribonucleotide biosynthesis, IMP => ADP,ATP (M00049)
Guanine ribonucleotide biosynthesis, IMP => GDP,GTP (M00050)
Pyrimidine ribonucleotide biosynthesis, UMP => UDP/UTP,CDP/CTP (M00052)
Deoxyribonucleotide biosynthesis, ADP/GDP/CDP/UDP => dATP/dGTP/dCTP/dUTP (M00053)
Pyrimidine deoxyribonucleotide biosynthesis, UDP => dTTP (M00938)
